One subsystem of strep_therm (SystemsBioinformatics/dynamic-community-fba), a genome-scale metabolic model of an organism or community that the file does not name: 4 reactions and 2 genes.
The model file names no subsystems; reactions are grouped by the subsystem or pathway that their identifiers have in BiGG, VMH, KEGG or MetaCyc, so a group may be only a fragment of its pathway.

1. enoyl CoA hydratase  bacterial, EC 4.2.1.17
   2 Methylprop 2 enoyl CoA + H2O + H <-> S 3 Hydroxyisobutyryl CoA  (cytoplasm)
   Genes: CH8_0431

2. Acyl CoA dehydrogenase  decanoyl CoA, EC 1.1.1, 1.3.99.3
   Decanoyl CoA + NAD+ <-> trans-Dec-2-enoyl-CoA + H + Nicotinamide adenine dinucleotide reduced  (cytoplasm)
   Genes: CH8_0720

3. Acyl CoA dehydrogenase  dodecanoyl CoA
   Dodecanoyl CoA n C120CoA + NAD+ <-> H + Nicotinamide adenine dinucleotide reduced + Trans Dodec 2 enoyl CoA  (cytoplasm)
   Genes: CH8_0720

4. Acyl-CoA dehydrogenase (hexadecanoyl-CoA)
   NAD+ + Palmitoyl-CoA (n-C16:0CoA) -> H + trans-Hexadec-2-enoyl-CoA + Nicotinamide adenine dinucleotide reduced  (cytoplasm)
   Genes: CH8_0720

Subsystem: Lipids